One subsystem of Microcystis_aeruginosa_DIANCHI905_net_KBase_model (jackmeersman/ComputationalBiologyResearch), a genome-scale metabolic model of Microcystis aeruginosa FACHB-905 = DIANCHI905: 10 reactions and 4 genes.
The model file names no subsystems; reactions are grouped by the subsystem or pathway that their identifiers have in BiGG, VMH, KEGG or MetaCyc, so a group may be only a fragment of its pathway.

reaction | equation | compartment | EC | gene rule | PMID
carotenoid beta end group lyase decyclizing | Neurosporene <=> beta-Zeacarotene | cytosol_0 | 5.5.1.-, 5.5.1.19 | kb|g.25797.CDS.3360 | -
carotenoid beta end group lyase decyclizing | beta-Zeacarotene <=> 7,8-Dihydro-beta-carotene | cytosol_0 | 5.5.1.19 | kb|g.25797.CDS.3360 | -
Geranylgeranyl diphosphate geranylgeranyl diphosphate geranylgeranyltransferase | 2 Geranylgeranyl diphosphate => PPi + H+ + Prephytoene diphosphate | cytosol_0 | 2.5.1.32, 2.5.1.99 | kb|g.25797.CDS.277 or kb|g.25797.CDS.94 | -
prephytoene diphosphate geranylgeranyl diphosphate geranylgeranyltransferase | Prephytoene diphosphate => PPi + H+ + 15-cis-Phytoene | cytosol_0 | 2.5.1.32 | kb|g.25797.CDS.94 or kb|g.25797.CDS.277 | -
prephytoene diphosphate geranylgeranyl diphosphate geranylgeranyltransferase | Prephytoene diphosphate => PPi + H+ + Phytoene | cytosol_0 | 2.5.1.32 | kb|g.25797.CDS.277 or kb|g.25797.CDS.94 | -
carotenoid beta end group lyase decyclizing | Lycopene <=> gamma-Carotene | cytosol_0 | 5.5.1.19 | kb|g.25797.CDS.3360 | -
carotenoid beta end group lyase decyclizing | gamma-Carotene <=> beta-Carotene | cytosol_0 | 5.5.1.19 | kb|g.25797.CDS.3360 | -
carotenoid beta end group lyase decyclizing | delta-Carotene <=> alpha-Carotene | cytosol_0 | 5.5.1.-, 5.5.1.19 | kb|g.25797.CDS.3360 | -
violaxanthin-neoxanthin isomerase (epoxide-opening) | Violaxanthin <=> Neoxanthin | cytosol_0 | 5.3.99.9 | kb|g.25797.CDS.2199 | -
violaxanthin neoxanthin isomerase epoxide opening | 9'-cis-Neoxanthin <=> 9-cis-Violaxanthin | cytosol_0 | 5.3.99.9 | kb|g.25797.CDS.2199 | -

Genes: kb|g.25797.CDS.3360, kb|g.25797.CDS.94, kb|g.25797.CDS.277, kb|g.25797.CDS.2199

Subsystem: Carotenoid biosynthesis